Transport, extracellular in Sporobacter termitidis DSM 10068
Subsystem of EMBL GEMs Sporobacter termitidis DSM 10068, a genome-scale metabolic model of Sporobacter termitidis DSM 10068. It holds 30 reactions and 9 genes.
The model file names no subsystems; reactions are grouped by the subsystem or pathway that their identifiers have in BiGG, VMH, KEGG or MetaCyc, so a group may be only a fragment of its pathway.

- 4-Aminobutanoate [extracellular space] + H+ [extracellular space] <-> 4-Aminobutanoate [cytosol] + H+ [cytosol]. 4 aminobutyrate reversible transport in via proton symport, encoded by WP_073080391.1.
- Acetoacetate [extracellular space] + H+ [extracellular space] <-> Acetoacetate [cytosol] + H+ [cytosol]. Acetoacetate transport via proton symport, no gene assigned.
- Acetaldehyde [extracellular space] <-> Acetaldehyde [cytosol]. Acetaldehyde reversible transport, spontaneous (no gene).
- L-Alanine [extracellular space] + H+ [extracellular space] <-> L-Alanine [cytosol] + H+ [cytosol]. L alanine reversible transport via proton symport, encoded by WP_073075947.1.
- L-Alanine [extracellular space] + Sodium [extracellular space] -> L-Alanine [cytosol] + Sodium [cytosol]. Alanine-Sodium symporter, encoded by WP_073075947.1.
- D Arabinose [extracellular space] <-> D Arabinose [cytosol]. D arabinose reversible transport, no gene assigned.
- Benzoate [extracellular space] <-> Benzoate [cytosol]. Benzoate transport (diffusion), spontaneous (no gene).
- 1,5-Diaminopentane [cytosol] + H+ [extracellular space] + L-Lysine [extracellular space] -> H+ [cytosol] + L-Lysine [cytosol] + 1,5-Diaminopentane [extracellular space]. Lysine/Cadaverine antiporter, no gene assigned.
- Choline [extracellular space] + H+ [extracellular space] <-> Choline [cytosol] + H+ [cytosol]. Choline transport via proton symport, no gene assigned.
- CO2 [extracellular space] <-> CO2 [cytosol]. CO2 transporter via diffusion, spontaneous (no gene).
- Carbon monoxide [cytosol] <-> Carbon monoxide [extracellular space]. CO transporter via diffusion, no gene assigned.
- H+ [extracellular space] + D-Lactate [extracellular space] <-> H+ [cytosol] + D-Lactate [cytosol]. D lactate transport via proton symport, no gene assigned.
- Ethanolamine [extracellular space] <-> Ethanolamine [cytosol]. Ethanolamine transport via diffusion  extracellular, no gene assigned.
- Glycolate [extracellular space] + H+ [extracellular space] <-> Glycolate [cytosol] + H+ [cytosol]. Glycolate transport via proton symport, reversible, no gene assigned.
- Glycine [extracellular space] + H+ [extracellular space] <-> Glycine [cytosol] + H+ [cytosol]. Glycine reversible transport via proton symport, encoded by WP_073075947.1.
- Guanine [extracellular space] + H+ [extracellular space] -> Guanine [cytosol] + H+ [cytosol]. Guanine reversible transport via proton symport, encoded by WP_073076602.1.
- H2O [extracellular space] <-> H2O [cytosol]. H2O transport via diffusion, spontaneous (no gene).
- Hydrogen sulfide [extracellular space] <-> Hydrogen sulfide [cytosol]. H2St, spontaneous (no gene).
- H+ [extracellular space] + Hypoxanthine [extracellular space] -> H+ [cytosol] + Hypoxanthine [cytosol]. Hypoxanthine reversible transport via proton symport, encoded by WP_073076602.1.
- H+ [extracellular space] + L-Idonate [extracellular space] <-> H+ [cytosol] + L-Idonate [cytosol]. L-idonate transport via proton symport, reversible (EC 3.6.3), no gene assigned.
- H+ [extracellular space] + Melibiose [extracellular space] -> H+ [cytosol] + Melibiose [cytosol]. Melibiose transport in via symport, encoded by WP_073082082.1.
- Sodium [cytosol] + H+ [extracellular space] -> H+ [cytosol] + Sodium [extracellular space]. Sodium proton antiporter  HNA is 11, encoded by WP_073078441.1.
- Ammonium [extracellular space] <-> Ammonium [cytosol]. Ammonia reversible transport, encoded by WP_073076016.1 (can also be spontaneous).
- Nitric oxide [extracellular space] <-> Nitric oxide [cytosol]. NO transport (diffusion), no gene assigned.
- O2 [extracellular space] <-> O2 [cytosol]. O2 transport  diffusion, spontaneous (no gene).
- H+ [extracellular space] + Phosphate [extracellular space] <-> H+ [cytosol] + Phosphate [cytosol]. Phosphate reversible transport via symport, encoded by WP_073076704.1.
- Ornithine [cytosol] + Putrescine [extracellular space] <-> Putrescine [cytosol] + Ornithine [extracellular space]. Putrescine/ornithine antiporter, encoded by WP_073079142.1.
- Spermidine [cytosol] + H+ [extracellular space] -> H+ [cytosol] + Spermidine [extracellular space]. Spermidine transport out via proton antiport, encoded by WP_073078343.1.
- H+ [extracellular space] + Thiamin [extracellular space] -> H+ [cytosol] + Thiamin [cytosol]. Thiamine transport in via proton symport, no gene assigned.
- H+ [extracellular space] + Xanthosine [extracellular space] <-> H+ [cytosol] + Xanthosine [cytosol]. Xanthosine transport in via proton symport, no gene assigned.